BIFIDOSHUNT2 in an organism or community that the file does not name
Subsystem of SGB_006 (petemeng/metagenomics-best-practices), a genome-scale metabolic model of an organism or community that the file does not name. It holds 63 reactions and 17 genes.

1. ATP:D-glucose 6-phosphotransferase (rxn00216_c0), EC 2.7.1.1, 2.7.1.2
   D-Glucose + ATP => H+ + ADP + D-glucose-6-phosphate  (cytosol)

2. D-glucose-6-phosphate aldose-ketose-isomerase (rxn00558_c0), EC 5.3.1.9
   D-glucose-6-phosphate <=> D-fructose-6-phosphate  (cytosol)
   Genes: SGB_006__k141_396_6

3. sedoheptulose-7-phosphate:D-glyceraldehyde-3-phosphate glyceronetransferase (rxn01333_c0), EC 2.2.1.2
   Glyceraldehyde3-phosphate + Sedoheptulose7-phosphate <=> D-fructose-6-phosphate + D-Erythrose4-phosphate  (cytosol)
   Genes: SGB_006__k141_396_5

4. beta-D-Glucose 6-phosphate ketol-isomerase (rxn02380_c0), EC 5.3.1.9
   beta-D-Glucose 6-phosphate <=> D-fructose-6-phosphate  (cytosol)
   Genes: SGB_006__k141_396_6

5. alpha-D-Glucose 6-phosphate ketol-isomerase (rxn01977_c0), EC 5.3.1.9
   D-glucose-6-phosphate <=> beta-D-Glucose 6-phosphate  (cytosol)
   Genes: SGB_006__k141_396_6

6. ATP:acetate phosphotransferase (rxn00225_c0), EC 2.7.2.1
   ATP + Acetate <=> ADP + Acetylphosphate  (cytosol)
   Genes: SGB_006__k141_15691_3 or SGB_006__k141_47639_2

7. 2-phospho-D-glycerate hydro-lyase (phosphoenolpyruvate-forming) (rxn00459_c0), EC 4.2.1.11
   2-Phospho-D-glycerate <=> H2O + Phosphoenolpyruvate  (cytosol)
   Genes: SGB_006__k141_33055_3

8. ATP:pyruvate 2-O-phosphotransferase (rxn00148_c0), EC 2.7.1.40
   H+ + ADP + Phosphoenolpyruvate => Pyruvate + ATP  (cytosol)
   Genes: SGB_006__k141_11611_1

9. (S)-Lactate:NAD+ oxidoreductase (rxn00499_c0), EC 1.1.1.27
   NAD + L-Lactate <=> H+ + Pyruvate + NADH  (cytosol)
   Genes: SGB_006__k141_8328_4

10. GTP:pyruvate 2-O-phosphotransferase (rxn00304_c0), EC 2.7.1.40
   H+ + Phosphoenolpyruvate + GDP => Pyruvate + GTP  (cytosol)
   Genes: SGB_006__k141_11611_1

11. CTP:pyruvate 2-O-phosphotransferase (rxn00411_c0), EC 2.7.1.40
   H+ + Phosphoenolpyruvate + CDP => Pyruvate + CTP  (cytosol)
   Genes: SGB_006__k141_11611_1

12. UTP:pyruvate 2-O-phosphotransferase (rxn00460_c0), EC 2.7.1.40
   H+ + UDP + Phosphoenolpyruvate => Pyruvate + UTP  (cytosol)
   Genes: SGB_006__k141_11611_1

13. ITP:pyruvate 2-O-phosphotransferase (rxn00517_c0), EC 2.7.1.40
   H+ + Phosphoenolpyruvate + IDP => Pyruvate + ITP  (cytosol)
   Genes: SGB_006__k141_11611_1

14. ITP:D-glucose 6-phosphotransferase (rxn00518_c0), EC 2.7.1.1, 2.7.1.2
   D-Glucose + ITP => H+ + D-glucose-6-phosphate + IDP  (cytosol)

15. ITP:D-fructose 6-phosphotransferase (rxn00635_c0), EC 2.7.1.1, 2.7.1.2
   ITP + D-Fructose => H+ + IDP + D-fructose-6-phosphate  (cytosol)

16. ITP:D-mannose 6-phosphotransferase (rxn00976_c0), EC 2.7.1.1, 2.7.1.2
   ITP + D-Mannose => H+ + IDP + D-mannose-6-phosphate  (cytosol)

17. ITP:D-glucosamine 6-phosphotransferase (rxn01442_c0), EC 2.7.1.1, 2.7.1.2
   ITP + GLUM => H+ + IDP + D-Glucosamine phosphate  (cytosol)

18. ITP:D-hexose 6-phosphotransferase (rxn02043_c0), EC 2.7.1.1, 2.7.1.2
   ITP + D-Hexose => IDP + D-Hexose 6-phosphate  (cytosol)

19. ITP:D-hexose 6-phosphotransferase (rxn02059_c0), EC 2.7.1.1, 2.7.1.2
   ITP + Sorbitol => H+ + IDP + Sorbitol 6-phosphate  (cytosol)

20. ITP:D-glucose 6-phosphotransferase (rxn15058_c0), EC 2.7.1.1, 2.7.1.2
   ITP + ALPHA-D-GLUCOSE => H+ + IDP + 6-O-phosphonato-alpha-D-glucopyranose  (cytosol)

21. alpha-D-Glucose 6-phosphate ketol-isomerase (rxn15364_c0), EC 5.3.1.9
   6-O-phosphonato-alpha-D-glucopyranose <=> 6-O-phosphonato-beta-D-fructofuranose  (cytosol)
   Genes: SGB_006__k141_396_6

22. ITP:D-glucose 6-phosphotransferase (rxn15059_c0), EC 2.7.1.1, 2.7.1.2
   beta-D-Glucose + ITP => H+ + IDP + beta-D-Glucose 6-phosphate  (cytosol)

23. ITP:D-fructose 6-phosphotransferase (rxn15084_c0), EC 2.7.1.1, 2.7.1.2
   ITP + D-Fructose => H+ + IDP + 6-O-phosphonato-beta-D-fructofuranose  (cytosol)

24. ITP:D-mannose 6-phosphotransferase (rxn15175_c0), EC 2.7.1.1, 2.7.1.2
   ITP + ALPHA-D-MANNOSE => H+ + IDP + D-mannose-6-phosphate  (cytosol)

25. ITP:D-mannose 6-phosphotransferase (rxn15176_c0), EC 2.7.1.1, 2.7.1.2
   ITP + beta-D-Mannose => H+ + IDP + D-mannose-6-phosphate  (cytosol)

26. ITP:D-glucosamine 6-phosphotransferase (rxn15287_c0), EC 2.7.1.1, 2.7.1.2
   ITP + beta-D-Glucosamine => H+ + IDP + D-Glucosamine phosphate  (cytosol)

27. dATP:pyruvate 2-O-phosphotransferase (rxn00840_c0), EC 2.7.1.40
   H+ + Phosphoenolpyruvate + dADP => Pyruvate + dATP  (cytosol)
   Genes: SGB_006__k141_11611_1

28. dATP:D-glucose 6-phosphotransferase (rxn00841_c0), EC 2.7.1.1, 2.7.1.2
   D-Glucose + dATP => H+ + D-glucose-6-phosphate + dADP  (cytosol)

29. dATP:D-fructose 6-phosphotransferase (rxn00842_c0), EC 2.7.1.1, 2.7.1.2
   D-Fructose + dATP => H+ + D-fructose-6-phosphate + dADP  (cytosol)

30. dATP:D-mannose 6-phosphotransferase (rxn00978_c0), EC 2.7.1.1, 2.7.1.2
   dATP + D-Mannose => H+ + dADP + D-mannose-6-phosphate  (cytosol)

31. dATP:D-glucosamine 6-phosphotransferase (rxn01443_c0), EC 2.7.1.1, 2.7.1.2
   dATP + GLUM => H+ + D-Glucosamine phosphate + dADP  (cytosol)

32. dATP:D-hexose 6-phosphotransferase (rxn02044_c0), EC 2.7.1.1, 2.7.1.2
   dATP + D-Hexose => dADP + D-Hexose 6-phosphate  (cytosol)

33. dATP:D-hexose 6-phosphotransferase (rxn02060_c0), EC 2.7.1.1, 2.7.1.2
   dATP + Sorbitol => H+ + dADP + Sorbitol 6-phosphate  (cytosol)

34. dATP:D-glucose 6-phosphotransferase (rxn15148_c0), EC 2.7.1.1, 2.7.1.2
   dATP + ALPHA-D-GLUCOSE => H+ + dADP + 6-O-phosphonato-alpha-D-glucopyranose  (cytosol)

35. dATP:D-glucose 6-phosphotransferase (rxn15149_c0), EC 2.7.1.1, 2.7.1.2
   beta-D-Glucose + dATP => H+ + dADP + beta-D-Glucose 6-phosphate  (cytosol)

36. dATP:D-fructose 6-phosphotransferase (rxn15150_c0), EC 2.7.1.1, 2.7.1.2
   D-Fructose + dATP => H+ + dADP + 6-O-phosphonato-beta-D-fructofuranose  (cytosol)

37. dATP:D-mannose 6-phosphotransferase (rxn15180_c0), EC 2.7.1.1, 2.7.1.2
   dATP + ALPHA-D-MANNOSE => H+ + dADP + D-mannose-6-phosphate  (cytosol)

38. dATP:D-mannose 6-phosphotransferase (rxn15181_c0), EC 2.7.1.1, 2.7.1.2
   dATP + beta-D-Mannose => H+ + dADP + D-mannose-6-phosphate  (cytosol)

39. dATP:D-glucosamine 6-phosphotransferase (rxn15288_c0), EC 2.7.1.1, 2.7.1.2
   dATP + beta-D-Glucosamine => H+ + D-Glucosamine phosphate + dADP  (cytosol)

40. dGTP:pyruvate 2-O-phosphotransferase (rxn01354_c0), EC 2.7.1.40
   H+ + Phosphoenolpyruvate + dGDP => Pyruvate + dGTP  (cytosol)
   Genes: SGB_006__k141_11611_1

41. NTP:pyruvate O2-phosphotransferase (rxn01667_c0), EC 2.7.1.40
   H+ + Phosphoenolpyruvate + NDP => Pyruvate + NTP  (cytosol)
   Genes: SGB_006__k141_11611_1

42. ATP:D-fructose 6-phosphotransferase (rxn00547_c0), EC 2.7.1.4
   ATP + D-Fructose => H+ + ADP + D-fructose-6-phosphate  (cytosol)

43. D-ribose-5-phosphate aldose-ketose-isomerase (rxn00777_c0), EC 5.3.1.6
   ribose-5-phosphate <=> D-Ribulose5-phosphate  (cytosol)
   Genes: SGB_006__k141_11662_2 or SGB_006__k141_39600_1

44. D-Ribulose-5-phosphate 3-epimerase (rxn01116_c0), EC 5.1.3.1
   D-Ribulose5-phosphate <=> D-Xylulose5-phosphate  (cytosol)
   Genes: SGB_006__k141_12659_14

45. D-Xylulose 5-phosphate D-glyceraldehyde-3-phosphate-lyase (adding phosphate; acetyl-phosphate-forming) (rxn01187_c0), EC 4.1.2.9
   Phosphate + D-Xylulose5-phosphate => H2O + Acetylphosphate + Glyceraldehyde3-phosphate  (cytosol)
   Genes: SGB_006__k141_396_3

46. D-Glyceraldehyde-3-phosphate:NAD+ oxidoreductase(phosphorylating) (rxn00781_c0), EC 1.2.1.12
   Phosphate + NAD + Glyceraldehyde3-phosphate <=> H+ + NADH + 1,3-Bisphospho-D-glycerate  (cytosol)
   Genes: SGB_006__k141_47275_2 or SGB_006__k141_47463_2 or SGB_006__k141_50291_2 or SGB_006__k141_56210_2

47. ATP:3-phospho-D-glycerate 1-phosphotransferase (rxn01100_c0), EC 2.7.2.3
   ATP + 3-Phosphoglycerate <=> ADP + 1,3-Bisphospho-D-glycerate  (cytosol)
   Genes: SGB_006__k141_56210_1

48. D-ribose-5-phosphate aldose-ketose-isomerase (rxn15114_c0), EC 5.3.1.6
   alpha-D-Ribose 5-phosphate <=> D-Ribulose5-phosphate  (cytosol)
   Genes: SGB_006__k141_11662_2 or SGB_006__k141_39600_1

49. ATP:D-mannose 6-phosphotransferase (rxn00975_c0), EC 2.7.1.7
   ATP + D-Mannose => H+ + ADP + D-mannose-6-phosphate  (cytosol)

50. 2-Phospho-D-glycerate 2,3-phosphomutase (rxn01106_c0), EC 5.4.2.12
   2-Phospho-D-glycerate <=> 3-Phosphoglycerate  (cytosol)
   Genes: SGB_006__k141_2477_2

51. ATP:beta-D-glucose 6-phosphotransferase (rxn01169_c0), EC 2.7.1.1, 2.7.1.2
   beta-D-Glucose + ATP => H+ + ADP + beta-D-Glucose 6-phosphate  (cytosol)

52. ATP:D-glucosamine 6-phosphotransferase (rxn01439_c0), EC 2.7.1.1, 2.7.1.2
   ATP + GLUM => H+ + ADP + D-Glucosamine phosphate  (cytosol)

53. ATP:D-hexose 6-phosphotransferase (rxn02042_c0), EC 2.7.1.1, 2.7.1.2
   ATP + D-Hexose => ADP + D-Hexose 6-phosphate  (cytosol)

54. ATP:D-hexose 6-phosphotransferase (rxn02057_c0), EC 2.7.1.1, 2.7.1.2
   ATP + Sorbitol => H+ + ADP + Sorbitol 6-phosphate  (cytosol)

55. 3-Mercaptolactate:NAD+ oxidoreductase (rxn02228_c0), EC 1.1.1.27
   NAD + 3-Mercaptolactate <=> H+ + NADH + Mercaptopyruvate  (cytosol)
   Genes: SGB_006__k141_8328_4

56. 3-Phospho-D-erythronate hydro-lyase (rxn02936_c0), EC 4.2.1.11
   3-Phospho-D-erythronate <=> H2O + Phosphoenol-4-deoxy-3-tetrulosonate  (cytosol)
   Genes: SGB_006__k141_33055_3

57. ATP:D-fructose 6-phosphotransferase (rxn15081_c0), EC 2.7.1.4
   ATP + D-Fructose => H+ + ADP + 6-O-phosphonato-beta-D-fructofuranose  (cytosol)

58. ATP:D-mannose 6-phosphotransferase (rxn15173_c0), EC 2.7.1.1, 2.7.1.2
   ATP + ALPHA-D-MANNOSE => H+ + ADP + D-mannose-6-phosphate  (cytosol)

59. ATP:D-mannose 6-phosphotransferase (rxn15174_c0), EC 2.7.1.1, 2.7.1.2
   ATP + beta-D-Mannose => H+ + ADP + D-mannose-6-phosphate  (cytosol)

60. ATP:alpha-D-glucose 6-phosphotransferase (rxn15249_c0), EC 2.7.1.1, 2.7.1.2
   ATP + ALPHA-D-GLUCOSE => H+ + ADP + 6-O-phosphonato-alpha-D-glucopyranose  (cytosol)

61. ATP:D-glucosamine 6-phosphotransferase (rxn15284_c0), EC 2.7.1.1, 2.7.1.2
   ATP + beta-D-Glucosamine => H+ + ADP + D-Glucosamine phosphate  (cytosol)

62. ATP:D-fructose 6-phosphotransferase (rxn15435_c0), EC 2.7.1.4
   ATP + FRUCTOSE => H+ + ADP + 6-O-phosphonato-beta-D-fructofuranose  (cytosol)

63. Ribulose Phosphate 3 Epimerase (rxn33862_c0), EC 5.1.3.1
   L-ribulose-5-phosphate <=> L-Xylulose 5-phosphate  (cytosol)
   Genes: SGB_006__k141_12659_14

Genes: SGB_006__k141_11611_1, SGB_006__k141_15691_3, SGB_006__k141_47639_2, SGB_006__k141_33055_3, SGB_006__k141_8328_4, SGB_006__k141_396_6, SGB_006__k141_11662_2, SGB_006__k141_39600_1, SGB_006__k141_47275_2, SGB_006__k141_47463_2, SGB_006__k141_50291_2, SGB_006__k141_56210_2, SGB_006__k141_56210_1, SGB_006__k141_2477_2, SGB_006__k141_12659_14, SGB_006__k141_396_3, SGB_006__k141_396_5